One subsystem of AGORA2 Bacillus cereus BAG3O 1, a genome-scale metabolic model of Bacillus cereus BAG3O 1, version 2.01: 3 reactions and 8 genes.

1. 24-Hydroxycholesterol 7Alpha-Hydroxylase, EC 1.14.13.99
   H+ + NADPH + O2 + (24S)-24-hydroxycholesterol => H2O + NADP+ + (24S)-7alpha,24-dihydroxycholesterol  (cytosol)
   Genes: WP_016136091.1

2. Palmitoyl Coenzyme A Hydrolase
   choloyl-CoA(4-) + H2O => Cholate + CoA + H+  (cytosol)
   Genes: KQ1_RS11415

3. Alcohol Dehydrogenase Bile Acid Biosynthesis
   NAD+ + 5beta-cholestane-3alpha,7alpha,26-triol <=> H+ + NADH + 3alpha,7alpha-dihydroxy-5beta-cholestan-26-al  (cytosol)
   Genes: KQ1_RS11035 or KQ1_RS12805 or WP_016133676.1 or WP_033659680.1 or KQ1_RS21860 or WP_016087690.1

Genes: WP_016136091.1, KQ1_RS11415, KQ1_RS11035, KQ1_RS12805, WP_016133676.1, WP_033659680.1, KQ1_RS21860, WP_016087690.1

Subsystem: Bile acid synthesis